EMBL GEMs Lactobacillus antri DSM 16041: Nucleotide Metabolism
Organism: Lactobacillus antri DSM 16041
4 reactions and 4 genes.
The model file names no subsystems; reactions are grouped by the subsystem or pathway that their identifiers have in BiGG, VMH, KEGG or MetaCyc, so a group may be only a fragment of its pathway.

1. Adenylate kinase (Inorganic triphosphate), EC 2.7.4.3
   AMP + Inorganic triphosphate ⇌ ADP + Diphosphate  (cytosol)
   Genes: WP_007124142.1

2. CMP deaminase, EC 3.5.4.12
   CMP + H+ + H2O → Ammonium + UMP  (cytosol)
   Genes: WP_007122924.1

3. CTP synthase  NH3, EC 6.3.4.2
   ATP + Ammonium + UTP → ADP + CTP + 2 H+ + Phosphate  (cytosol)
   Genes: WP_007124890.1

4. 5-Methylcytosine aminohydrolase, EC 3.5.4.1
   H+ + H2O + 5-Methylcytosine ⇌ Ammonium + Thymine  (cytosol)
   Genes: WP_040458892.1

Genes: WP_007124142.1, WP_007122924.1, WP_007124890.1, WP_040458892.1